Nucleotide metabolism - Ligilactobacillus murinus
KEGG pathway lmur01232
Organism: Ligilactobacillus murinus (Prokaryotes > Bacteria > Bacilli > Ligilactobacillus)
Derived from the reference map by orthology, which does not show that the pathway is active here.
Only part of this genome's gene assignments is listed here.
Class: Pathway map

## Deoxyribonucleotide biosynthesis, ADP/GDP/CDP/UDP => dATP/dGTP/dCTP/dUTP (module M00053, complete in this genome)
(1) ADP => dADP. dADP + Thioredoxin disulfide + H2O <=> Thioredoxin + ADP (R02017, EC 1.17.4.1). Catalysed by ribonucleoside-diphosphate reductase alpha chain: CPS94_06800; ribonucleoside-diphosphate reductase beta chain: CPS94_06805.
(2) dADP <=> dATP. ATP + dADP <=> ADP + dATP (R01137, EC 2.7.4.6). Catalysed by nucleoside-diphosphate kinase: CPS94_07240.
(3) New starting compound: GDP => dGDP. dGDP + Thioredoxin disulfide + H2O <=> GDP + Thioredoxin (R02019, EC 1.17.4.1). Catalysed by ribonucleoside-diphosphate reductase alpha chain: CPS94_06800; ribonucleoside-diphosphate reductase beta chain: CPS94_06805.
(4) dGDP <=> dGTP. ATP + dGDP <=> ADP + dGTP (R01857, EC 2.7.4.6). Catalysed by nucleoside-diphosphate kinase: CPS94_07240.
(5) New starting compound: CDP => dCDP. dCDP + Thioredoxin disulfide + H2O <=> Thioredoxin + CDP (R02024, EC 1.17.4.1). Catalysed by ribonucleoside-diphosphate reductase alpha chain: CPS94_06800; ribonucleoside-diphosphate reductase beta chain: CPS94_06805.
(6) dCDP <=> dCTP. ATP + dCDP <=> ADP + dCTP (R02326, EC 2.7.4.6). Catalysed by nucleoside-diphosphate kinase: CPS94_07240.
(7) New starting compound: UDP <=> dUDP. dUDP + Thioredoxin disulfide + H2O <=> Thioredoxin + UDP (R02018, EC 1.17.4.1). Catalysed by ribonucleoside-diphosphate reductase alpha chain: CPS94_06800; ribonucleoside-diphosphate reductase beta chain: CPS94_06805.
(8) dUDP <=> dUTP. ATP + dUDP <=> ADP + dUTP (R02331, EC 2.7.4.6). Catalysed by nucleoside-diphosphate kinase: CPS94_07240.

## Pyrimidine deoxyribonucleotide biosynthesis, UDP => dTTP (module M00938, complete in this genome)
(1) UDP <=> dUDP. Reaction R02018 (CPS94_06800, CPS94_06805), as in step 7 of module M00053.
(2) dUDP <=> dUTP. Reaction R02331 (CPS94_07240), as in step 8 of module M00053.
(3) dUTP => dUMP. dUTP + H2O <=> dUMP + Diphosphate (R02100, EC 3.6.1.23). Catalysed by dUTP diphosphatase: CPS94_06930.
(4) dUMP => dTMP. dUMP + 5,10-Methylenetetrahydrofolate <=> Dihydrofolate + dTMP (R02101, EC 2.1.1.45). Catalysed by thymidylate synthase: CPS94_03325.
(5) dTMP => dTDP. ATP + dTMP <=> ADP + dTDP (R02094, EC 2.7.4.9). Catalysed by dTMP kinase: CPS94_01370.
(6) dTDP <=> dTTP. ATP + dTDP <=> ADP + dTTP (R02093, EC 2.7.4.6). Catalysed by nucleoside-diphosphate kinase: CPS94_07240.

## Guanine ribonucleotide biosynthesis, IMP => GDP,GTP (module M00050, complete in this genome)
(1) IMP => Xanthosine 5'-phosphate. IMP + NAD+ + H2O <=> Xanthosine 5'-phosphate + NADH + H+ (R01130, EC 1.1.1.205). Catalysed by IMP dehydrogenase: CPS94_06595.
(2) Xanthosine 5'-phosphate => GMP. ATP + Xanthosine 5'-phosphate + Ammonia <=> AMP + Diphosphate + GMP (R01230, EC 6.3.5.2). Catalysed by GMP synthase (glutamine-hydrolysing): CPS94_07665. Alternatively: ATP + Xanthosine 5'-phosphate + L-Glutamine + H2O <=> AMP + Diphosphate + GMP + L-Glutamate (R01231, EC 6.3.5.2). Catalysed by GMP synthase (glutamine-hydrolysing): CPS94_07665.
(3) GMP <=> GDP. ATP + GMP <=> ADP + GDP (R00332, EC 2.7.4.8). Catalysed by guanylate kinase: CPS94_04290, CPS94_10015.
(4) GDP <=> GTP. ATP + GDP <=> ADP + GTP (R00330, EC 2.7.4.6). Catalysed by nucleoside-diphosphate kinase: CPS94_07240.

## Pyrimidine ribonucleotide biosynthesis, UMP => UDP/UTP,CDP/CTP (module M00052, complete in this genome)
(1) UMP <=> UDP. ATP + UMP <=> ADP + UDP (R00158, EC 2.7.4.22). Catalysed by uridylate kinase: CPS94_02670.
(2) UDP <=> UTP. ATP + UDP <=> ADP + UTP (R00156, EC 2.7.4.6). Catalysed by nucleoside-diphosphate kinase: CPS94_07240.
(3) UTP => CTP. ATP + UTP + Ammonia <=> ADP + Orthophosphate + CTP (R00571, EC 6.3.4.2). Catalysed by CTP synthase: CPS94_00885. Alternatively: ATP + UTP + L-Glutamine + H2O <=> ADP + Orthophosphate + CTP + L-Glutamate (R00573, EC 6.3.4.2). Catalysed by CTP synthase: CPS94_00885.
(4) CTP <=> CDP. ATP + CDP <=> ADP + CTP (R00570, EC 2.7.4.6). Catalysed by nucleoside-diphosphate kinase: CPS94_07240.

## Adenine ribonucleotide biosynthesis, IMP => ADP,ATP (module M00049, complete in this genome)
(1) IMP => N6-(1,2-Dicarboxyethyl)-AMP. GTP + IMP + L-Aspartate <=> GDP + Orthophosphate + N6-(1,2-Dicarboxyethyl)-AMP (R01135, EC 6.3.4.4). Catalysed by adenylosuccinate synthase: CPS94_09170.
(2) N6-(1,2-Dicarboxyethyl)-AMP => AMP. N6-(1,2-Dicarboxyethyl)-AMP <=> Fumarate + AMP (R01083, EC 4.3.2.2). Catalysed by adenylosuccinate lyase: CPS94_02100.
(3) AMP <=> ADP. ATP + AMP <=> 2 ADP (R00127, EC 2.7.4.3). Catalysed by adenylate kinase: CPS94_00010.
(4) ADP <=> ATP. ATP + NDP <=> ADP + Nucleoside triphosphate (R00331, EC 2.7.4.6). Catalysed by nucleoside-diphosphate kinase: CPS94_07240.

## Further reactions
  Inosine <=> Hypoxanthine. Inosine + Orthophosphate <=> Hypoxanthine + alpha-D-Ribose 1-phosphate (R01863, EC 2.4.2.1). Catalysed by purine-nucleoside phosphorylase: deoD (CPS94_02990).
  Guanosine <=> Guanine. Guanosine + Orthophosphate <=> Guanine + alpha-D-Ribose 1-phosphate (R02147, EC 2.4.2.1). Catalysed by purine-nucleoside phosphorylase: deoD.
  Adenine <=> AMP. AMP + Diphosphate <=> Adenine + 5-Phospho-alpha-D-ribose 1-diphosphate (R00190, EC 2.4.2.7). Catalysed by adenine phosphoribosyltransferase: CPS94_04400.
  Hypoxanthine => IMP. IMP + Diphosphate <=> Hypoxanthine + 5-Phospho-alpha-D-ribose 1-diphosphate (R01132, EC 2.4.2.8). Catalysed by hypoxanthine phosphoribosyltransferase: hpt (CPS94_07120).
  GMP => IMP. IMP + Ammonia + NADP+ <=> GMP + NADPH + H+ (R01134, EC 1.7.1.7). Catalysed by GMP reductase: CPS94_02015.
  Deoxyguanosine <=> Guanine. Deoxyguanosine + Orthophosphate <=> Guanine + 2-Deoxy-D-ribose 1-phosphate (R01969, EC 2.4.2.1). Catalysed by purine-nucleoside phosphorylase: deoD.
  Guanine => GMP. GMP + Diphosphate <=> Guanine + 5-Phospho-alpha-D-ribose 1-diphosphate (R01229, EC 2.4.2.22, 2.4.2.8). Catalysed by hypoxanthine phosphoribosyltransferase: hpt; xanthine phosphoribosyltransferase: CPS94_00995.
  dGMP <=> dGDP. ATP + dGMP <=> ADP + dGDP (R02090, EC 2.7.4.8). Catalysed by guanylate kinase: CPS94_04290, CPS94_10015.
  Uracil => UMP. UMP + Diphosphate <=> Uracil + 5-Phospho-alpha-D-ribose 1-diphosphate (R00966, EC 2.4.2.9). Catalysed by uracil phosphoribosyltransferase: CPS94_05215; pyrimidine operon attenuation protein / uracil phosphoribosyltransferase: CPS94_03585.
  Uridine => UMP. ATP + Uridine <=> ADP + UMP (R00964, EC 2.7.1.48). Catalysed by uridine kinase: CPS94_04095.
  Uridine => UMP. GTP + Uridine <=> GDP + UMP (R00968, EC 2.7.1.48). Catalysed by uridine kinase: CPS94_04095.
  Uridine => Uracil. Uridine + H2O <=> Uracil + D-Ribose (R01080, EC 3.2.2.3, 3.2.2.8). Catalysed by pyrimidine-specific ribonucleoside hydrolase: CPS94_07550.
  Uridine <=> Uracil. Uridine + Orthophosphate <=> Uracil + alpha-D-Ribose 1-phosphate (R01876, EC 2.4.2.2). Catalysed by pyrimidine-nucleoside phosphorylase: deoA (CPS94_02995).
  Cytidine => CMP. ATP + Cytidine <=> ADP + CMP (R00513, EC 2.7.1.48). Catalysed by uridine kinase: CPS94_04095.
  CMP <=> CDP. ATP + CMP <=> ADP + CDP (R00512, EC 2.7.4.25). Catalysed by CMP/dCMP kinase: CPS94_03860.
  Cytidine => CMP. GTP + Cytidine <=> GDP + CMP (R00517, EC 2.7.1.48). Catalysed by uridine kinase: CPS94_04095.
  Cytidine => Cytosine. Cytidine + H2O <=> Cytosine + D-Ribose (R02137, EC 3.2.2.8). Catalysed by pyrimidine-specific ribonucleoside hydrolase: CPS94_07550.
  Cytidine <=> Cytosine. Cytidine + Orthophosphate <=> Cytosine + alpha-D-Ribose 1-phosphate (R02296, EC 2.4.2.2). Catalysed by pyrimidine-nucleoside phosphorylase: deoA.
  dCMP => dUMP. dCMP + H2O <=> dUMP + Ammonia (R01663, EC 3.5.4.12). Catalysed by dCMP deaminase: CPS94_04680.
  dUMP => dUDP. ATP + dUMP <=> ADP + dUDP (R02098, EC 2.7.4.9). Catalysed by dTMP kinase: CPS94_01370.
  Deoxyuridine => dUMP. ATP + Deoxyuridine <=> ADP + dUMP (R02099, EC 2.7.1.21). Catalysed by thymidine kinase: CPS94_05235.
  dCMP <=> dCDP. ATP + dCMP <=> ADP + dCDP (R01665, EC 2.7.4.25). Catalysed by CMP/dCMP kinase: CPS94_03860.
  Thymidine => dTMP. ATP + Thymidine <=> ADP + dTMP (R01567, EC 2.7.1.21). Catalysed by thymidine kinase: CPS94_05235.
  Thymidine <=> Thymine. Thymidine + Orthophosphate <=> Thymine + 2-Deoxy-D-ribose 1-phosphate (R01570, EC 2.4.2.2). Catalysed by pyrimidine-nucleoside phosphorylase: deoA.
  Adenosine <=> Adenine. Adenosine + Orthophosphate <=> Adenine + alpha-D-Ribose 1-phosphate (R01561, EC 2.4.2.1). Catalysed by purine-nucleoside phosphorylase: deoD.
  Xanthine => Xanthosine 5'-phosphate. Xanthosine 5'-phosphate + Diphosphate <=> Xanthine + 5-Phospho-alpha-D-ribose 1-diphosphate (R02142, EC 2.4.2.22, 2.4.2.8). Catalysed by hypoxanthine phosphoribosyltransferase: hpt; xanthine phosphoribosyltransferase: CPS94_00995.
  Xanthosine <=> Xanthine. Xanthosine + Orthophosphate <=> Xanthine + alpha-D-Ribose 1-phosphate (R02297, EC 2.4.2.1). Catalysed by purine-nucleoside phosphorylase: deoD.
  ATP => dATP. ATP + Formate <=> dATP + CO2 + H2O (R11634, EC 1.1.98.6). Catalysed by ribonucleoside-triphosphate reductase (formate): CPS94_01940.
  GTP => dGTP. GTP + Formate <=> dGTP + CO2 + H2O (R11633, EC 1.1.98.6). Catalysed by ribonucleoside-triphosphate reductase (formate): CPS94_01940.
  UTP => dUTP. UTP + Formate <=> dUTP + CO2 + H2O (R11635, EC 1.1.98.6). Catalysed by ribonucleoside-triphosphate reductase (formate): CPS94_01940.
  CTP => dCTP. CTP + Formate <=> dCTP + CO2 + H2O (R11636, EC 1.1.98.6). Catalysed by ribonucleoside-triphosphate reductase (formate): CPS94_01940.
  XTP => Xanthosine 5'-phosphate. XTP + H2O <=> Xanthosine 5'-phosphate + Diphosphate (R02720, EC 3.6.1.66). Catalysed by XTP/dITP diphosphohydrolase: CPS94_05460.
  dIDP <=> dITP. ATP + dIDP <=> ADP + dITP (R03530, EC 2.7.4.6). Catalysed by nucleoside-diphosphate kinase: CPS94_07240.
  dITP => 2'-Deoxyinosine 5'-phosphate. dITP + H2O <=> 2'-Deoxyinosine 5'-phosphate + Diphosphate (R03531, EC 3.6.1.66). Catalysed by XTP/dITP diphosphohydrolase: CPS94_05460.
  Deoxyinosine <=> Hypoxanthine. Deoxyinosine + Orthophosphate <=> Hypoxanthine + 2-Deoxy-D-ribose 1-phosphate (R02748, EC 2.4.2.1). Catalysed by purine-nucleoside phosphorylase: deoD.
  IDP <=> ITP. ATP + IDP <=> ADP + ITP (R00722, EC 2.7.4.6). Catalysed by nucleoside-diphosphate kinase: CPS94_07240.
  dAMP <=> dADP. ATP + dAMP <=> ADP + dADP (R01547, EC 2.7.4.3). Catalysed by adenylate kinase: CPS94_00010.
  Deoxyadenosine <=> Adenine. Deoxyadenosine + Orthophosphate <=> Adenine + 2-Deoxy-D-ribose 1-phosphate (R02557, EC 2.4.2.1). Catalysed by purine-nucleoside phosphorylase: deoD.

## Modules complete in this genome
  Adenine ribonucleotide biosynthesis, IMP => ADP,ATP (M00049)
  Guanine ribonucleotide biosynthesis, IMP => GDP,GTP (M00050)
  Pyrimidine ribonucleotide biosynthesis, UMP => UDP/UTP,CDP/CTP (M00052)
  Deoxyribonucleotide biosynthesis, ADP/GDP/CDP/UDP => dATP/dGTP/dCTP/dUTP (M00053)
  Pyrimidine deoxyribonucleotide biosynthesis, UDP => dTTP (M00938)
